2024_论文复原 (nk17111025-hub/ATCC23270-GEM): Anaplerotic Reactions
Organism: an organism or community that the file does not name
3 reactions and 2 genes.
The model file names no subsystems; reactions are grouped by the subsystem or pathway that their identifiers have in BiGG, VMH, KEGG or MetaCyc, so a group may be only a fragment of its pathway.

- H2O + Acetyl-CoA + Glyoxylate → h + CoA + L-Malate in the cytosol. malate synthase (EC 2.3.3.9), no gene assigned.
- H2O + Pyrophosphate → h + 2 Orthophosphate in the cytosol. inorganic diphosphatase (EC 3.6.1.1), encoded by AFE_0492.
- H2O + CO2 + Phosphoenolpyruvate → h + Orthophosphate + Oxaloacetate in the cytosol. phosphoenolpyruvate carboxylase (EC 4.1.1.31), encoded by AFE_1810.